# Biosynthesis of cofactors - Achromobacter xylosoxidans NCTC10807 (part 1 of 2)
KEGG pathway axx01240
Organism: Achromobacter xylosoxidans NCTC10807 (Prokaryotes > Bacteria > Betaproteobacteria > Achromobacter)
The steps and any description are KEGG's general ones. This genome's genes are matched to them by orthology.
Class: Pathway map

[Heme biosynthesis, plants and bacteria, glutamate => heme (module M00121, complete in this genome)]
1. L-Glutamate => L-Glutamyl-tRNA(Glu). tRNA(Glu) + L-Glutamate + ATP <=> L-Glutamyl-tRNA(Glu) + Diphosphate + AMP (R05578, EC 6.1.1.17). Catalysed by glutamyl-tRNA synthetase: gltX (ERS451415_00656).
2. L-Glutamyl-tRNA(Glu) => (S)-4-Amino-5-oxopentanoate. L-Glutamyl-tRNA(Glu) + NADPH + H+ <=> (S)-4-Amino-5-oxopentanoate + tRNA(Glu) + NADP+ (R04109, EC 1.2.1.70). Catalysed by glutamyl-tRNA reductase: hemA (ERS451415_05682).
3. (S)-4-Amino-5-oxopentanoate => 5-Aminolevulinate. 5-Aminolevulinate <=> (S)-4-Amino-5-oxopentanoate (R02272, EC 5.4.3.8). Catalysed by glutamate-1-semialdehyde 2,1-aminomutase: hemL (ERS451415_00603).
4. 5-Aminolevulinate => Porphobilinogen. 2 5-Aminolevulinate <=> Porphobilinogen + 2 H2O (R00036, EC 4.2.1.24). Catalysed by porphobilinogen synthase: hemB (ERS451415_06102).
5. Porphobilinogen => Hydroxymethylbilane. 4 Porphobilinogen + H2O <=> Hydroxymethylbilane + 4 Ammonia (R00084, EC 2.5.1.61). Catalysed by hydroxymethylbilane synthase: hemC (ERS451415_01756).
6. Hydroxymethylbilane => Uroporphyrinogen III. Hydroxymethylbilane <=> Uroporphyrinogen III + H2O (R03165, EC 4.2.1.75). Catalysed by uroporphyrinogen-III synthase: ERS451415_01757.
7. Uroporphyrinogen III => Coproporphyrinogen III. Uroporphyrinogen III <=> Coproporphyrinogen III + 4 CO2 (R03197, EC 4.1.1.37). Catalysed by uroporphyrinogen decarboxylase: hemE (ERS451415_00408).
8. Coproporphyrinogen III => Protoporphyrinogen IX. Coproporphyrinogen III + Oxygen <=> Protoporphyrinogen IX + 2 CO2 + 2 H2O (R03220, EC 1.3.3.3). Catalysed by coproporphyrinogen III oxidase: hemF (ERS451415_01920). Alternatively: Coproporphyrinogen III + 2 S-Adenosyl-L-methionine <=> Protoporphyrinogen IX + 2 CO2 + 2 L-Methionine + 2 5'-Deoxyadenosine (R06895, EC 1.3.98.3). Catalysed by oxygen-independent coproporphyrinogen III oxidase: hemN_1 (ERS451415_02064).
9. Protoporphyrinogen IX => Protoporphyrin. Protoporphyrinogen IX + 3 Acceptor <=> Protoporphyrin + 3 Reduced acceptor (R12605, EC 1.3.99.-). Catalysed by protoporphyrinogen IX oxidase: ERS451415_00089, ERS451415_01522, ERS451415_04059.
10. Protoporphyrin => Heme. Protoporphyrin + Fe2+ <=> Heme + 2 H+ (R00310, EC 4.98.1.1). Catalysed by protoporphyrin/coproporphyrin ferrochelatase: hemH (ERS451415_01208).

[Pimeloyl-ACP biosynthesis, BioC-BioH pathway, malonyl-ACP => pimeloyl-ACP (module M00572, complete in this genome)]
1. Malonyl-[acyl-carrier protein] => Malonyl-[acp] methyl ester. S-Adenosyl-L-methionine + Malonyl-[acyl-carrier protein] <=> S-Adenosyl-L-homocysteine + Malonyl-[acp] methyl ester (R09543, EC 2.1.1.197). Catalysed by malonyl-CoA O-methyltransferase: bioC_1 (ERS451415_04622), bioC_2 (ERS451415_05848).
2. Malonyl-[acp] methyl ester => 3-Ketoglutaryl-[acp] methyl ester. Malonyl-[acp] methyl ester + Malonyl-[acyl-carrier protein] <=> 3-Ketoglutaryl-[acp] methyl ester + CO2 + Acyl-carrier protein (R10115, EC 2.3.1.179, 2.3.1.41). Catalysed by 3-oxoacyl-[acyl-carrier-protein] synthase I: kasA (ERS451415_02140); 3-oxoacyl-[acyl-carrier-protein] synthase II: fabF_1 (ERS451415_01454), fabF_2 (ERS451415_02137).
3. 3-Ketoglutaryl-[acp] methyl ester => 3-Hydroxyglutaryl-[acp] methyl ester. 3-Ketoglutaryl-[acp] methyl ester + NADPH + H+ <=> 3-Hydroxyglutaryl-[acp] methyl ester + NADP+ (R10116, EC 1.1.1.100). Catalysed by 3-oxoacyl-[acyl-carrier protein] reductase: fabG_3 (ERS451415_00820), fabG_4 (ERS451415_00856), fabG_8 (ERS451415_01452), fabG_11 (ERS451415_02138), fabG_12 (ERS451415_02276), fabG_14 (ERS451415_02336), fabG_18 (ERS451415_03335), fabG_21 (ERS451415_03960), fabG_23 (ERS451415_04296), fabG_28 (ERS451415_05144), fabG_32 (ERS451415_05640), butA (ERS451415_05659).
4. 3-Hydroxyglutaryl-[acp] methyl ester => Enoylglutaryl-[acp] methyl ester. 3-Hydroxyglutaryl-[acp] methyl ester <=> Enoylglutaryl-[acp] methyl ester + H2O (R10117, EC 4.2.1.59). Catalysed by 3-hydroxyacyl-[acyl-carrier-protein] dehydratase: fabZ (ERS451415_02491).
5. Enoylglutaryl-[acp] methyl ester => Glutaryl-[acp] methyl ester. Enoylglutaryl-[acp] methyl ester + NADPH + H+ <=> Glutaryl-[acp] methyl ester + NADP+ (R10118, EC 1.3.1.10). Catalysed by enoyl-[acyl-carrier protein] reductase I: fabI_1 (ERS451415_00713), fabI_2 (ERS451415_04955).
6. Glutaryl-[acp] methyl ester => 3-Ketopimeloyl-[acp] methyl ester. Glutaryl-[acp] methyl ester + Malonyl-[acyl-carrier protein] <=> 3-Ketopimeloyl-[acp] methyl ester + CO2 + Acyl-carrier protein (R10119, EC 2.3.1.179, 2.3.1.41). Catalysed by 3-oxoacyl-[acyl-carrier-protein] synthase I: kasA; 3-oxoacyl-[acyl-carrier-protein] synthase II: fabF_1, fabF_2.
7. 3-Ketopimeloyl-[acp] methyl ester => 3-Hydroxypimeloyl-[acp] methyl ester. 3-Ketopimeloyl-[acp] methyl ester + NADPH + H+ <=> 3-Hydroxypimeloyl-[acp] methyl ester + NADP+ (R10120, EC 1.1.1.100). Catalysed by 3-oxoacyl-[acyl-carrier protein] reductase: fabG_3, fabG_4, fabG_8, fabG_11, fabG_12, fabG_14, fabG_18, fabG_21, fabG_23, fabG_28, fabG_32, butA.
8. 3-Hydroxypimeloyl-[acp] methyl ester => Enoylpimeloyl-[acp] methyl ester. 3-Hydroxypimeloyl-[acp] methyl ester <=> Enoylpimeloyl-[acp] methyl ester + H2O (R10121, EC 4.2.1.59). Catalysed by 3-hydroxyacyl-[acyl-carrier-protein] dehydratase: fabZ.
9. Enoylpimeloyl-[acp] methyl ester => Pimeloyl-[acyl-carrier protein] methyl ester. Enoylpimeloyl-[acp] methyl ester + NADPH + H+ <=> Pimeloyl-[acyl-carrier protein] methyl ester + NADP+ (R10122, EC 1.3.1.10). Catalysed by enoyl-[acyl-carrier protein] reductase I: fabI_1, fabI_2.
10. Pimeloyl-[acyl-carrier protein] methyl ester => Pimeloyl-[acyl-carrier protein]. Pimeloyl-[acyl-carrier protein] methyl ester + H2O <=> Pimeloyl-[acyl-carrier protein] + Methanol (R09725, EC 3.1.1.85). Catalysed by pimeloyl-[acyl-carrier protein] methyl ester esterase: bioH (ERS451415_04621).

[Ubiquinone biosynthesis, prokaryotes, chorismate (+ polyprenyl-PP) => ubiquinol (module M00117, complete in this genome)]
1. Chorismate <=> 4-Hydroxybenzoate. 4-Hydroxybenzoate + Pyruvate <=> Chorismate (R01302, EC 4.1.3.40). Catalysed by chorismate lyase: ERS451415_02387.
2. 4-Hydroxybenzoate + all-trans-Polyprenyl diphosphate => 4-Hydroxy-3-polyprenylbenzoate. all-trans-Polyprenyl diphosphate + 4-Hydroxybenzoate <=> 4-Hydroxy-3-polyprenylbenzoate + Diphosphate (R05000, EC 2.5.1.39). Catalysed by 4-hydroxybenzoate polyprenyltransferase: ubiA (ERS451415_06074).
3. 4-Hydroxy-3-polyprenylbenzoate => 2-Polyprenylphenol. 2-Polyprenylphenol + CO2 <=> 4-Hydroxy-3-polyprenylbenzoate (R04985, EC 4.1.1.98). Catalysed by 4-hydroxy-3-polyprenylbenzoate decarboxylase: ubiD (ERS451415_04971); flavin prenyltransferase: bsdB (ERS451415_05678).
4. 2-Polyprenylphenol => 2-Polyprenyl-6-hydroxyphenol. 2-Polyprenylphenol + NADPH + H+ + Oxygen <=> 2-Polyprenyl-6-hydroxyphenol + NADP+ + H2O (R08768, EC 1.14.13.240). Catalysed by 2-polyprenylphenol 6-hydroxylase: ubiF (ERS451415_00371).
5. 2-Polyprenyl-6-hydroxyphenol => 2-Polyprenyl-6-methoxyphenol. 2-Polyprenyl-6-hydroxyphenol + S-Adenosyl-L-methionine <=> 2-Polyprenyl-6-methoxyphenol + S-Adenosyl-L-homocysteine (R08769, EC 2.1.1.222). Catalysed by 2-polyprenyl-6-hydroxyphenyl methylase / 3-demethylubiquinone-9 3-methyltransferase: ubiG_1 (ERS451415_01602).
6. 2-Polyprenyl-6-methoxyphenol => 2-Methoxy-6-all-trans-polyprenyl-1,4-benzoquinol. 2-Polyprenyl-6-methoxyphenol + Oxygen <=> 2-Methoxy-6-all-trans-polyprenyl-1,4-benzoquinol + H2O (R12658, EC 1.14.13.-). Catalysed by 2-octaprenyl-6-methoxyphenol hydroxylase: ubiH (ERS451415_01014).
7. 2-Methoxy-6-all-trans-polyprenyl-1,4-benzoquinol => 5-Methoxy-2-methyl-3-(all-trans-polyprenyl)benzene-1,4-diol. S-Adenosyl-L-methionine + 2-Methoxy-6-all-trans-polyprenyl-1,4-benzoquinol <=> S-Adenosyl-L-homocysteine + 5-Methoxy-2-methyl-3-(all-trans-polyprenyl)benzene-1,4-diol (R09737, EC 2.1.1.201). Catalysed by demethylmenaquinone methyltransferase / 2-methoxy-6-polyprenyl-1,4-benzoquinol methylase: ubiE (ERS451415_00497).
8. 5-Methoxy-2-methyl-3-(all-trans-polyprenyl)benzene-1,4-diol => 3-Demethylubiquinol. 5-Methoxy-2-methyl-3-(all-trans-polyprenyl)benzene-1,4-diol + Reduced acceptor + Oxygen <=> 3-Demethylubiquinol + Acceptor + H2O (R12067, EC 1.14.99.60). Catalysed by 3-demethoxyubiquinol 3-hydroxylase: coq7 (ERS451415_05402).
9. 3-Demethylubiquinol => Ubiquinol. S-Adenosyl-L-methionine + 3-Demethylubiquinol <=> S-Adenosyl-L-homocysteine + Ubiquinol (R12657, EC 2.1.1.64). Catalysed by 2-polyprenyl-6-hydroxyphenyl methylase / 3-demethylubiquinone-9 3-methyltransferase: ubiG_1.

[Siroheme biosynthesis, glutamyl-tRNA => siroheme (module M00846, complete in this genome)]
1. L-Glutamyl-tRNA(Glu) => (S)-4-Amino-5-oxopentanoate. Reaction R04109 (hemA), as in step 2 of module M00121.
2. (S)-4-Amino-5-oxopentanoate => 5-Aminolevulinate. Reaction R02272 (hemL), as in step 3 of module M00121.
3. 5-Aminolevulinate => Porphobilinogen. Reaction R00036 (hemB), as in step 4 of module M00121.
4. Porphobilinogen => Hydroxymethylbilane. Reaction R00084 (hemC), as in step 5 of module M00121.
5. Hydroxymethylbilane => Uroporphyrinogen III. Reaction R03165 (ERS451415_01757), as in step 6 of module M00121.
6. Uroporphyrinogen III => Precorrin 2. 2 S-Adenosyl-L-methionine + Uroporphyrinogen III <=> 2 S-Adenosyl-L-homocysteine + Precorrin 2 (R03194, EC 2.1.1.107). Catalysed by uroporphyrin-III C-methyltransferase / precorrin-2 dehydrogenase / sirohydrochlorin ferrochelatase: cysG (ERS451415_04979); uroporphyrin-III C-methyltransferase: hemX (ERS451415_01758).
7. Precorrin 2 => Sirohydrochlorin. Precorrin 2 + NAD+ <=> Sirohydrochlorin + NADH + H+ (R03947, EC 1.3.1.76). Catalysed by uroporphyrin-III C-methyltransferase / precorrin-2 dehydrogenase / sirohydrochlorin ferrochelatase: cysG.
8. Sirohydrochlorin => Siroheme. Siroheme + 2 H+ <=> Fe2+ + Sirohydrochlorin (R02864, EC 4.99.1.4). Catalysed by uroporphyrin-III C-methyltransferase / precorrin-2 dehydrogenase / sirohydrochlorin ferrochelatase: cysG.

[Ubiquinone biosynthesis, O2-independent, prokaryotes, chorismate (+ polyprenyl-PP) => ubiquinol (module M00989, complete in this genome)]
1. Chorismate <=> 4-Hydroxybenzoate. Reaction R01302 (ERS451415_02387), as in step 1 of module M00117.
2. 4-Hydroxybenzoate + all-trans-Polyprenyl diphosphate => 4-Hydroxy-3-polyprenylbenzoate. Reaction R05000 (ubiA), as in step 2 of module M00117.
3. 4-Hydroxy-3-polyprenylbenzoate => 2-Polyprenylphenol. Reaction R04985 (ubiD, bsdB), as in step 3 of module M00117.
4. 2-Polyprenylphenol => 2-Polyprenyl-6-hydroxyphenol. 2-Polyprenylphenol + Prephenate + Acceptor <=> 2-Polyprenyl-6-hydroxyphenol + Phenylpyruvate + CO2 + Reduced acceptor (R13439, EC 1.97.1.15). Catalysed by 2-(all-trans-polyprenyl)phenol 6-hydroxylase (prephenate) UbiU: yhbU (ERS451415_03053); 2-(all-trans-polyprenyl)phenol 6-hydroxylase (prephenate) UbiV: ERS451415_03052.
5. 2-Polyprenyl-6-hydroxyphenol => 2-Polyprenyl-6-methoxyphenol. Reaction R08769 (ubiG_1), as in step 5 of module M00117.
6. 2-Polyprenyl-6-methoxyphenol => 2-Methoxy-6-all-trans-polyprenyl-1,4-benzoquinol. 2-Polyprenyl-6-methoxyphenol + Prephenate + Acceptor <=> 2-Methoxy-6-all-trans-polyprenyl-1,4-benzoquinol + Phenylpyruvate + CO2 + Reduced acceptor (R13440, EC 1.97.1.15). Catalysed by 2-(all-trans-polyprenyl)phenol 6-hydroxylase (prephenate) UbiU: yhbU; 2-(all-trans-polyprenyl)phenol 6-hydroxylase (prephenate) UbiV: ERS451415_03052.
7. 2-Methoxy-6-all-trans-polyprenyl-1,4-benzoquinol => 5-Methoxy-2-methyl-3-(all-trans-polyprenyl)benzene-1,4-diol. Reaction R09737 (ubiE), as in step 7 of module M00117.
8. 5-Methoxy-2-methyl-3-(all-trans-polyprenyl)benzene-1,4-diol => 3-Demethylubiquinol. 5-Methoxy-2-methyl-3-(all-trans-polyprenyl)benzene-1,4-diol + Prephenate + Acceptor <=> 3-Demethylubiquinol + Phenylpyruvate + CO2 + Reduced acceptor (R13441, EC 1.97.1.15). Catalysed by 2-(all-trans-polyprenyl)phenol 6-hydroxylase (prephenate) UbiU: yhbU; 2-(all-trans-polyprenyl)phenol 6-hydroxylase (prephenate) UbiV: ERS451415_03052.
9. 3-Demethylubiquinol => Ubiquinol. Reaction R12657 (ubiG_1), as in step 9 of module M00117.

[NAD biosynthesis, aspartate => quinolinate => NAD (module M00115, complete in this genome)]
1. L-Aspartate => Iminoaspartate. L-Aspartate + Oxygen <=> Iminoaspartate + Hydrogen peroxide (R00481, EC 1.4.3.16). Catalysed by L-aspartate oxidase: nadB (ERS451415_00265). Alternatively: L-Aspartate + NAD+ <=> Iminoaspartate + NADH + H+ (R07410, EC 1.4.1.21). Catalysed by aspartate dehydrogenase: nadX (ERS451415_04045). Alternatively: L-Aspartate + NADP+ <=> Iminoaspartate + NADPH + H+ (R07407, EC 1.4.1.21). Catalysed by aspartate dehydrogenase: nadX.
2. Iminoaspartate => Quinolinate. Quinolinate + 2 H2O + Orthophosphate <=> Iminoaspartate + Glycerone phosphate (R04292, EC 2.5.1.72). Catalysed by quinolinate synthase: nadA (ERS451415_00266).
3. Quinolinate => Nicotinate D-ribonucleotide. Nicotinate D-ribonucleotide + Diphosphate + CO2 <=> Quinolinate + 5-Phospho-alpha-D-ribose 1-diphosphate (R03348, EC 2.4.2.19). Catalysed by nicotinate-nucleotide pyrophosphorylase (carboxylating): nadC (ERS451415_00709).
4. Nicotinate D-ribonucleotide => Deamino-NAD+. ATP + Nicotinate D-ribonucleotide <=> Diphosphate + Deamino-NAD+ (R03005, EC 2.7.7.18). Catalysed by nicotinate-nucleotide adenylyltransferase: nadD (ERS451415_01919).
5. Deamino-NAD+ => NAD+. ATP + Deamino-NAD+ + L-Glutamine + H2O <=> AMP + Diphosphate + NAD+ + L-Glutamate (R00257, EC 6.3.5.1). Catalysed by NAD+ synthase (glutamine-hydrolysing): nadE (ERS451415_02359).

[Pyrimidine ribonucleotide biosynthesis, UMP => UDP/UTP,CDP/CTP (module M00052, complete in this genome)]
1. UMP <=> UDP. ATP + UMP <=> ADP + UDP (R00158, EC 2.7.4.22). Catalysed by uridylate kinase: pyrH (ERS451415_02482).
2. UDP <=> UTP. ATP + UDP <=> ADP + UTP (R00156, EC 2.7.4.6). Catalysed by nucleoside-diphosphate kinase: ndk (ERS451415_01976).
3. UTP => CTP. ATP + UTP + Ammonia <=> ADP + Orthophosphate + CTP (R00571, EC 6.3.4.2). Catalysed by CTP synthase: pyrG (ERS451415_01508). Alternatively: ATP + UTP + L-Glutamine + H2O <=> ADP + Orthophosphate + CTP + L-Glutamate (R00573, EC 6.3.4.2). Catalysed by CTP synthase: pyrG.
4. CTP <=> CDP. ATP + CDP <=> ADP + CTP (R00570, EC 2.7.4.6). Catalysed by nucleoside-diphosphate kinase: ndk.

[Pantothenate biosynthesis, valine/L-aspartate => pantothenate (module M00119, complete in this genome)]
1. L-Valine <=> 3-Methyl-2-oxobutanoic acid. L-Valine + 2-Oxoglutarate <=> 3-Methyl-2-oxobutanoic acid + L-Glutamate (R01214, EC 2.6.1.42). Catalysed by branched-chain amino acid aminotransferase: ilvE_2 (ERS451415_01027), ilvE_3 (ERS451415_01416).
2. 3-Methyl-2-oxobutanoic acid => 2-Dehydropantoate. 5,10-Methylenetetrahydrofolate + 3-Methyl-2-oxobutanoic acid + H2O <=> Tetrahydrofolate + 2-Dehydropantoate (R01226, EC 2.1.2.11). Catalysed by 3-methyl-2-oxobutanoate hydroxymethyltransferase: panB (ERS451415_00272).
3. 2-Dehydropantoate => (R)-Pantoate. (R)-Pantoate + NADP+ <=> 2-Dehydropantoate + NADPH + H+ (R02472, EC 1.1.1.169). Catalysed by 2-dehydropantoate 2-reductase: ERS451415_00053.
4. New starting compound: L-Aspartate => beta-Alanine. L-Aspartate <=> beta-Alanine + CO2 (R00489, EC 4.1.1.11). Catalysed by aspartate 1-decarboxylase: panD (ERS451415_01960).
5. (R)-Pantoate + beta-Alanine => Pantothenate. ATP + (R)-Pantoate + beta-Alanine <=> AMP + Diphosphate + Pantothenate (R02473, EC 6.3.2.1). Catalysed by pantoate--beta-alanine ligase: panC (ERS451415_00553).

[Coenzyme A biosynthesis, pantothenate => CoA (module M00120, complete in this genome)]
1. Pantothenate => D-4'-Phosphopantothenate. ATP + Pantothenate <=> ADP + D-4'-Phosphopantothenate (R03018, EC 2.7.1.33). Catalysed by type III pantothenate kinase: coaX (ERS451415_06019).
2. D-4'-Phosphopantothenate => (R)-4'-Phosphopantothenoyl-L-cysteine. CTP + D-4'-Phosphopantothenate + L-Cysteine <=> CMP + Diphosphate + (R)-4'-Phosphopantothenoyl-L-cysteine (R04231, EC 6.3.2.5). Catalysed by phosphopantothenoylcysteine decarboxylase / phosphopantothenate---cysteine ligase: coaBC (ERS451415_03882).
3. (R)-4'-Phosphopantothenoyl-L-cysteine => Pantetheine 4'-phosphate. (R)-4'-Phosphopantothenoyl-L-cysteine <=> Pantetheine 4'-phosphate + CO2 (R03269, EC 4.1.1.36). Catalysed by phosphopantothenoylcysteine decarboxylase / phosphopantothenate---cysteine ligase: coaBC.
4. Pantetheine 4'-phosphate => Dephospho-CoA. ATP + Pantetheine 4'-phosphate <=> Diphosphate + Dephospho-CoA (R03035, EC 2.7.7.3). Catalysed by pantetheine-phosphate adenylyltransferase: coaD (ERS451415_05338).
5. Dephospho-CoA => CoA. ATP + Dephospho-CoA <=> ADP + CoA (R00130, EC 2.7.1.24). Catalysed by dephospho-CoA kinase: coaE (ERS451415_00557).

[Biotin biosynthesis, pimeloyl-ACP/CoA => biotin (module M00123, complete in this genome)]
1. Pimeloyl-[acyl-carrier protein] => 8-Amino-7-oxononanoate. Pimeloyl-[acyl-carrier protein] + L-Alanine <=> 8-Amino-7-oxononanoate + Acyl-carrier protein + CO2 (R10124, EC 2.3.1.47). Catalysed by 8-amino-7-oxononanoate synthase: bioF (ERS451415_04620).
2. New starting compound: Pimeloyl-CoA => 8-Amino-7-oxononanoate. Pimeloyl-CoA + L-Alanine <=> 8-Amino-7-oxononanoate + CoA + CO2 (R03210, EC 2.3.1.47). Catalysed by 8-amino-7-oxononanoate synthase: bioF.
3. 8-Amino-7-oxononanoate => 7,8-Diaminononanoate. S-Adenosyl-L-methionine + 8-Amino-7-oxononanoate <=> S-Adenosyl-4-methylthio-2-oxobutanoate + 7,8-Diaminononanoate (R03231, EC 2.6.1.62). Catalysed by adenosylmethionine---8-amino-7-oxononanoate aminotransferase: bioA_2 (ERS451415_04619).
4. 7,8-Diaminononanoate => Dethiobiotin. ATP + 7,8-Diaminononanoate + CO2 <=> ADP + Orthophosphate + Dethiobiotin (R03182, EC 6.3.3.3). Catalysed by dethiobiotin synthetase: bioD (ERS451415_04623).
5. Dethiobiotin => Biotin. Dethiobiotin + Sulfur donor + 2 S-Adenosyl-L-methionine + 2 e- + 2 H+ <=> Biotin + 2 L-Methionine + 2 5'-Deoxyadenosine (R01078, EC 2.8.1.6). Catalysed by biotin synthase: bioB (ERS451415_05011).

[Molybdenum cofactor biosynthesis, GTP => molybdenum cofactor (module M00880, complete in this genome)]
1. GTP => (8S)-3',8-Cyclo-7,8-dihydroguanosine 5'-triphosphate. GTP + S-Adenosyl-L-methionine + Reduced acceptor <=> (8S)-3',8-Cyclo-7,8-dihydroguanosine 5'-triphosphate + 5'-Deoxyadenosine + L-Methionine + Acceptor (R09394, EC 4.1.99.22). Catalysed by GTP 3',8-cyclase: moaA_1 (ERS451415_03058), moaA_2 (ERS451415_05024), moaA_3 (ERS451415_05772).
2. (8S)-3',8-Cyclo-7,8-dihydroguanosine 5'-triphosphate => Precursor Z. (8S)-3',8-Cyclo-7,8-dihydroguanosine 5'-triphosphate + H2O <=> Precursor Z + Diphosphate (R11372, EC 4.6.1.17). Catalysed by cyclic pyranopterin monophosphate synthase: moaC (ERS451415_05018).
3. Precursor Z => Molybdopterin. Precursor Z + 2 Thiocarboxy-[sulfur-carrier protein] <=> Molybdopterin + 2 Sulfur-carrier protein (R09395, EC 2.8.1.12). Catalysed by molybdopterin synthase catalytic subunit: moaE (ERS451415_05020).
4. Molybdopterin => Adenylated molybdopterin. ATP + Molybdopterin <=> Diphosphate + Adenylated molybdopterin (R09726, EC 2.7.7.75). Catalysed by molybdopterin adenylyltransferase: moaB (ERS451415_05021); molybdopterin adenylyltransferase: mog (ERS451415_04940).
5. Adenylated molybdopterin => Molybdoenzyme molybdenum cofactor. Adenylated molybdopterin + Molybdate <=> Molybdoenzyme molybdenum cofactor + AMP + H2O (R09735, EC 2.10.1.1). Catalysed by molybdopterin molybdotransferase: moeA (ERS451415_05022).

[Adenine ribonucleotide biosynthesis, IMP => ADP,ATP (module M00049, complete in this genome)]
1. IMP => N6-(1,2-Dicarboxyethyl)-AMP. GTP + IMP + L-Aspartate <=> GDP + Orthophosphate + N6-(1,2-Dicarboxyethyl)-AMP (R01135, EC 6.3.4.4). Catalysed by adenylosuccinate synthase: purA (ERS451415_01990).
2. N6-(1,2-Dicarboxyethyl)-AMP => AMP. N6-(1,2-Dicarboxyethyl)-AMP <=> Fumarate + AMP (R01083, EC 4.3.2.2). Catalysed by adenylosuccinate lyase: purB (ERS451415_01798).
3. AMP => ADP. ATP + AMP <=> 2 ADP (R00127, EC 2.7.4.3). Catalysed by adenylate kinase: adk (ERS451415_03934).
4. ADP => ATP. ATP + NDP <=> ADP + Nucleoside triphosphate (R00331, EC 2.7.4.6). Catalysed by nucleoside-diphosphate kinase: ndk.

[Lipoic acid biosynthesis, plants and bacteria, octanoyl-ACP => dihydrolipoyl-E2/H (module M00881, complete in this genome)]
1. Octanoyl-[acp] => [Lipoyl-carrier protein E2]-N6-octanoyl-L-lysine. Octanoyl-[acp] + Lipoyl-carrier protein E2 <=> [Lipoyl-carrier protein E2]-N6-octanoyl-L-lysine + Acyl-carrier protein (R12427, EC 2.3.1.181). Catalysed by lipoyl(octanoyl) transferase: lipB (ERS451415_06009).
2. [Lipoyl-carrier protein E2]-N6-octanoyl-L-lysine => Enzyme N6-(dihydrolipoyl)lysine. [Lipoyl-carrier protein E2]-N6-octanoyl-L-lysine + [Fe-S] cluster scaffold protein carrying a [4Fe-4S]2+ cluster + 2 S-Adenosyl-L-methionine + 2 Reduced [2Fe-2S] ferredoxin + 8 H+ <=> Enzyme N6-(dihydrolipoyl)lysine + [Fe-S] cluster scaffold protein + 2 Hydrogen sulfide + 4 Fe2+ + 2 L-Methionine + 2 5'-Deoxyadenosine + 2 Oxidized [2Fe-2S] ferredoxin (R12423, EC 2.8.1.8). Catalysed by lipoyl synthase: lipA (ERS451415_06006).
3. From the substrate of step 1: Octanoyl-[acp] => [Glycine cleavage system H]-N6-octanoyl-L-lysine. Octanoyl-[acp] + Glycine cleavage system H <=> [Glycine cleavage system H]-N6-octanoyl-L-lysine + Acyl-carrier protein (R12428, EC 2.3.1.181). Catalysed by lipoyl(octanoyl) transferase: lipB.
4. [Glycine cleavage system H]-N6-octanoyl-L-lysine => Dihydrolipoylprotein. [Glycine cleavage system H]-N6-octanoyl-L-lysine + [Fe-S] cluster scaffold protein carrying a [4Fe-4S]2+ cluster + 2 S-Adenosyl-L-methionine + 2 Reduced [2Fe-2S] ferredoxin + 8 H+ <=> Dihydrolipoylprotein + [Fe-S] cluster scaffold protein + 2 Hydrogen sulfide + 4 Fe2+ + 2 L-Methionine + 2 5'-Deoxyadenosine + 2 Oxidized [2Fe-2S] ferredoxin (R12424, EC 2.8.1.8). Catalysed by lipoyl synthase: lipA.

[Glutathione biosynthesis, glutamate => glutathione (module M00118, complete in this genome)]
1. L-Glutamate => gamma-L-Glutamyl-L-cysteine. ATP + L-Glutamate + L-Cysteine <=> ADP + Orthophosphate + gamma-L-Glutamyl-L-cysteine (R00894, EC 6.3.2.2). Catalysed by glutamate---cysteine ligase: gshA (ERS451415_00464).
